modelKMX_hLF (edkerk/pcSecYeastSpecies): Reactions with no subsystem (part 33 of 113)
Organism: an organism or community that the file does not name
17128 reactions and 738 genes.

- 1136 ATP + 1136 H2O + KLMA 50506 subunit => 1136 H+ + 1136 ADP + 1136 phosphate + 54 L-glycine + 87 L-serine + 74 L-glutamate + 21 L-glutamine + 44 L-aspartate + 63 L-alanine + 40 L-asparagine + 41 L-arginine + 55 L-threonine + 10 L-cysteine + 15 L-tryptophan + 13 L-methionine + 84 L-leucine + 55 L-valine + 53 L-isoleucine + 49 L-lysine + 36 L-proline + 24 L-histidine + 38 L-phenylalanine + 19 L-tyrosine in the cytoplasm. r_KLMA_50506_subunit_degradation, no gene assigned.
- KLMA_50506_OG_M1_M9_misf => KLMA_50506_OG_M1_M9_misf2 in the endoplasmic reticulum. KLMA 50506 OG M1 M9 cycle accumulation, no gene assigned.
- 5 GDP-alpha-D-mannose[Golgi] + KLMA 50506 OG M1 M8[Golgi] => 5 GDP[Golgi] + KLMA 50506 OG M1 M8 GNG G1[Golgi] in the Golgi. KLMA 50506 OG M1 M8 GLNG Golgi N linked glycosylation I sec Och1p complex, no gene assigned.
- 5 GDP-alpha-D-mannose[Golgi] + KLMA 50506 OG M1 M8 GNG G1[Golgi] => 5 GDP[Golgi] + KLMA 50506 OG M1 M8 GNG G2[Golgi] in the Golgi. KLMA 50506 OG M1 M8 GLNG Golgi N linked glycosylation II sec MPOLI complex, no gene assigned.
- 39 GDP-alpha-D-mannose[Golgi] + KLMA 50506 OG M1 M8 GNG G2[Golgi] => 39 GDP[Golgi] + KLMA 50506 OG M1 M8 GNG G3[Golgi] in the Golgi. KLMA 50506 OG M1 M8 GLNG Golgi N linked glycosylation III sec MPoLII complex, no gene assigned.
- 5 GDP-alpha-D-mannose[Golgi] + KLMA 50506 OG M1 M8 GNG G3[Golgi] => 5 GDP[Golgi] + KLMA 50506 OG M1 M8 GNG G4[Golgi] in the Golgi. KLMA 50506 OG M1 M8 GLNG Golgi N linked glycosylation II sec Mnn1p Mnn2p Mnn5p complex, no gene assigned.
- 3 GDP-alpha-D-mannose[Golgi] + KLMA 50506 OG M1 M8 GNG G4[Golgi] => 3 GDP[Golgi] + KLMA 50506 OG M1 M8 GNG G4 GOG G1[Golgi] in the Golgi. KLMA 50506 OG M1 M8 GNG G4 GLOG Golgi O linked manosylation I sec Kre2p ktr1p ktr3p complex, no gene assigned.
- 2 GDP-alpha-D-mannose[Golgi] + KLMA 50506 OG M1 M8 GNG G4 GOG G1[Golgi] => 2 GDP[Golgi] + KLMA 50506 OG M1 M8 GNG G4 GOG G2[Golgi] in the Golgi. KLMA 50506 OG M1 M8 GNG G4 GLOG Golgi O linked manosylation II sec Mnn1p complex, no gene assigned.
- KLMA 50506 OG M1 M8 GNG G4 GOG G2[Golgi] => KLMA 50506 OG M1 M8 GNG G4 GOG G2 mature[Golgi] in the Golgi. KLMA_50506_OG_M1_M8_GNG_G4_GOG_G2 Mature, no gene assigned.
- KLMA_50507_misf => KLMA_50507_misf_G1 in the endoplasmic reticulum. KLMA_50507_ERAD2B, no gene assigned.
- KLMA_50507_misf_G1 => KLMA_50507_misf_G2 in the endoplasmic reticulum. KLMA_50507_ER no real function3, no gene assigned.
- KLMA_50507_misf_G2 => KLMA_50507_misf_G3 in the endoplasmic reticulum. KLMA_50507_ER no real function4, no gene assigned.
- KLMA_50507_misf_G3 => KLMA_50507_misf_G4 in the endoplasmic reticulum. KLMA 50507 GPImisfoldII, no gene assigned.
- KLMA_50507_misf_G4 => KLMA_50507_misf_G5 in the endoplasmic reticulum. KLMA_50507_Survaliancecplx formation of misfoled protein_Yos9p_Hrd3p_Hrd1p_Usa1p_Der1p, no gene assigned.
- KLMA 50507 misf G6 => KLMA 50507 misfolding in the cytoplasm. KLMA 50507 ERAD sec Dsk2p Rad23p Uba1p complex, no gene assigned.
- KLMA 50507 misfolding => KLMA 50507 subunit in the cytoplasm. KLMA_50507_degradation_misfolding_c, no gene assigned.
- 1079 ATP + 1079 H2O + KLMA 50507 subunit => 1079 H+ + 1079 ADP + 1079 phosphate + 65 L-glycine + 91 L-serine + 32 L-glutamate + 19 L-glutamine + 37 L-aspartate + 47 L-alanine + 48 L-asparagine + 35 L-arginine + 48 L-threonine + 11 L-cysteine + 13 L-tryptophan + 20 L-methionine + 81 L-leucine + 43 L-valine + 63 L-isoleucine + 44 L-lysine + 24 L-proline + 13 L-histidine + 59 L-phenylalanine + 38 L-tyrosine in the cytoplasm. r_KLMA_50507_subunit_degradation, no gene assigned.
- KLMA_50507_misf => KLMA_50507_misf2 in the endoplasmic reticulum. KLMA_50507_cycle_accumulation, no gene assigned.
- KLMA_50507[Golgi] => KLMA 50507 mature[Golgi] in the Golgi. KLMA_50507 Mature, no gene assigned.
- KLMA 50513 peptide => KLMA 50513 folding in the mitochondrion. KLMA_50513 folding into m, no gene assigned.
- KLMA 50513 folding => KLMA 50513 misfolding in the mitochondrion. KLMA_50513 Misfolding, no gene assigned.
- KLMA 50513 misfolding => KLMA 50513 subunit in the mitochondrion. KLMA_50513 Misfolding, no gene assigned.
- KLMA_50550_misf => KLMA_50550_misf_G1 in the endoplasmic reticulum. KLMA_50550_ERAD2B, no gene assigned.
- KLMA_50550_misf_G1 => KLMA_50550_misf_G2 in the endoplasmic reticulum. KLMA_50550_ER no real function3, no gene assigned.
- KLMA_50550_misf_G2 => KLMA_50550_misf_G3 in the endoplasmic reticulum. KLMA_50550_ER no real function4, no gene assigned.
- KLMA_50550_misf_G3 => KLMA_50550_misf_G4 in the endoplasmic reticulum. KLMA 50550 GPImisfoldII, no gene assigned.
- KLMA_50550_misf_G4 => KLMA_50550_misf_G5 in the endoplasmic reticulum. KLMA_50550_Survaliancecplx formation of misfoled protein_Yos9p_Hrd3p_Hrd1p_Usa1p_Der1p, no gene assigned.
- KLMA 50550 misf G6 => KLMA 50550 misfolding in the cytoplasm. KLMA 50550 ERAD sec Dsk2p Rad23p Uba1p complex, no gene assigned.
- KLMA 50550 misfolding => KLMA 50550 subunit in the cytoplasm. KLMA_50550_degradation_misfolding_c, no gene assigned.
- 213 ATP + 213 H2O + KLMA 50550 subunit => 213 H+ + 213 ADP + 213 phosphate + 13 L-glycine + 9 L-serine + 7 L-glutamate + 6 L-glutamine + 2 L-aspartate + 16 L-alanine + 6 L-asparagine + 4 L-arginine + 15 L-threonine + 3 L-cysteine + 2 L-tryptophan + 4 L-methionine + 19 L-leucine + 13 L-valine + 11 L-isoleucine + 10 L-lysine + 10 L-proline + 4 L-histidine + 4 L-phenylalanine + 7 L-tyrosine in the cytoplasm. r_KLMA_50550_subunit_degradation, no gene assigned.
- KLMA_50550_misf => KLMA_50550_misf2 in the endoplasmic reticulum. KLMA_50550_cycle_accumulation, no gene assigned.
- KLMA_50550[Golgi] => KLMA 50550 mature[Golgi] in the Golgi. KLMA_50550 Mature, no gene assigned.
- KLMA_50573_M9_misf => KLMA_50573_M9_misf_G1 in the endoplasmic reticulum. KLMA 50573 M9 ERAD2B, no gene assigned.
- KLMA_50573_M9_misf_G3 => KLMA_50573_M9_misf_G4 in the endoplasmic reticulum. KLMA 50573 M9 GPImisfoldII, no gene assigned.
- KLMA_50573_M9_misf_G4 => KLMA_50573_M9_misf_G5 in the endoplasmic reticulum. KLMA 50573 M9 sec Cue1p Ubc6p Ubc7p Hrd1p Hrd3p Der1p complex, no gene assigned.
- KLMA_50573_M9_misf_G4 => KLMA_50573_M9_misf_G5 in the endoplasmic reticulum. KLMA 50573 M9 ERADM2 sec Cue1p Ubc6p Ubc7p Doa10p complex, no gene assigned.
- KLMA 50573 misfolding => KLMA 50573 subunit in the cytoplasm. KLMA_50573_degradation_misfolding_c, no gene assigned.
- 366 ATP + 366 H2O + KLMA 50573 subunit => 366 H+ + 366 ADP + 366 phosphate + 3 L-glycine + 16 L-serine + 8 L-glutamate + 13 L-glutamine + 10 L-aspartate + 17 L-alanine + 10 L-asparagine + 9 L-arginine + 19 L-threonine + 4 L-cysteine + 9 L-tryptophan + 12 L-methionine + 42 L-leucine + 14 L-valine + 34 L-isoleucine + 18 L-lysine + 3 L-proline + 11 L-histidine + 16 L-phenylalanine + 15 L-tyrosine in the cytoplasm. r_KLMA_50573_subunit_degradation, no gene assigned.
- KLMA_50573_M9_misf => KLMA_50573_M9_misf2 in the endoplasmic reticulum. KLMA 50573 M9 cycle accumulation, no gene assigned.
- 2 GDP-alpha-D-mannose[Golgi] + KLMA 50573 M8[Golgi] => 2 GDP[Golgi] + KLMA 50573 M8 GNG G1[Golgi] in the Golgi. KLMA 50573 M8 GLNG Golgi N linked glycosylation I sec Och1p complex, no gene assigned.
- 2 GDP-alpha-D-mannose[Golgi] + KLMA 50573 M8 GNG G1[Golgi] => 2 GDP[Golgi] + KLMA 50573 M8 GNG G2[Golgi] in the Golgi. KLMA 50573 M8 GLNG Golgi N linked glycosylation II sec MPOLI complex, no gene assigned.
- 15.6 GDP-alpha-D-mannose[Golgi] + KLMA 50573 M8 GNG G2[Golgi] => 15.6 GDP[Golgi] + KLMA 50573 M8 GNG G3[Golgi] in the Golgi. KLMA 50573 M8 GLNG Golgi N linked glycosylation III sec MPoLII complex, no gene assigned.
- 2 GDP-alpha-D-mannose[Golgi] + KLMA 50573 M8 GNG G3[Golgi] => 2 GDP[Golgi] + KLMA 50573 M8 GNG G4[Golgi] in the Golgi. KLMA 50573 M8 GLNG Golgi N linked glycosylation II sec Mnn1p Mnn2p Mnn5p complex, no gene assigned.
- KLMA 50573 M8 GNG G4[Golgi] => KLMA 50573 M8 GNG G4 mature[Golgi] in the Golgi. KLMA_50573_M8_GNG_G4 Mature, no gene assigned.
- KLMA_50578_misf => KLMA_50578_misf_G1 in the endoplasmic reticulum. KLMA_50578_ERAD2B, no gene assigned.
- KLMA_50578_misf_G1 => KLMA_50578_misf_G2 in the endoplasmic reticulum. KLMA_50578_ER no real function3, no gene assigned.
- KLMA_50578_misf_G2 => KLMA_50578_misf_G3 in the endoplasmic reticulum. KLMA_50578_ER no real function4, no gene assigned.
- KLMA_50578_misf_G3 => KLMA_50578_misf_G4 in the endoplasmic reticulum. KLMA 50578 GPImisfoldII, no gene assigned.
- KLMA_50578_misf_G4 => KLMA_50578_misf_G5 in the endoplasmic reticulum. KLMA_50578_Survaliancecplx formation of misfoled protein_Yos9p_Hrd3p_Hrd1p_Usa1p_Der1p, no gene assigned.
- KLMA 50578 misf G6 => KLMA 50578 misfolding in the cytoplasm. KLMA 50578 ERAD sec Dsk2p Rad23p Uba1p complex, no gene assigned.
- KLMA 50578 misfolding => KLMA 50578 subunit in the cytoplasm. KLMA_50578_degradation_misfolding_c, no gene assigned.
- 419 ATP + 419 H2O + KLMA 50578 subunit => 419 H+ + 419 ADP + 419 phosphate + 16 L-glycine + 24 L-serine + 20 L-glutamate + 6 L-glutamine + 18 L-aspartate + 16 L-alanine + 29 L-asparagine + 24 L-arginine + 14 L-threonine + 4 L-cysteine + 2 L-tryptophan + 5 L-methionine + 33 L-leucine + 23 L-valine + 26 L-isoleucine + 21 L-lysine + 15 L-proline + 9 L-histidine + 8 L-phenylalanine + 11 L-tyrosine in the cytoplasm. r_KLMA_50578_subunit_degradation, no gene assigned.
- KLMA_50578_misf => KLMA_50578_misf2 in the endoplasmic reticulum. KLMA_50578_cycle_accumulation, no gene assigned.
- KLMA_50578[Golgi] => KLMA 50578 mature[Golgi] in the Golgi. KLMA_50578 Mature, no gene assigned.
- KLMA_50578_mature => KLMA_50578_folding in the endoplasmic reticulum. KLMA_50578_mature_GLER3_final demand, no gene assigned.
- KLMA 50581 peptide => KLMA 50581 folding in the mitochondrion. KLMA_50581 folding into m, no gene assigned.
- KLMA 50581 folding => KLMA 50581 misfolding in the mitochondrion. KLMA_50581 Misfolding, no gene assigned.
- KLMA 50581 misfolding => KLMA 50581 subunit in the mitochondrion. KLMA_50581 Misfolding, no gene assigned.
- KLMA_50597_misf => KLMA_50597_misf_G1 in the endoplasmic reticulum. KLMA_50597_ERAD2B, no gene assigned.
- KLMA_50597_misf_G1 => KLMA_50597_misf_G2 in the endoplasmic reticulum. KLMA_50597_ER no real function3, no gene assigned.
- KLMA_50597_misf_G2 => KLMA_50597_misf_G3 in the endoplasmic reticulum. KLMA_50597_ER no real function4, no gene assigned.
- KLMA_50597_misf_G3 => KLMA_50597_misf_G4 in the endoplasmic reticulum. KLMA 50597 GPImisfoldII, no gene assigned.
- KLMA_50597_misf_G4 => KLMA_50597_misf_G5 in the endoplasmic reticulum. KLMA 50597 sec Cue1p Ubc6p Ubc7p Hrd1p Hrd3p Der1p complex, no gene assigned.
- KLMA_50597_misf_G4 => KLMA_50597_misf_G5 in the endoplasmic reticulum. KLMA_50597_ERADM2_sec_Cue1p_Ubc6p_Ubc7p_Doa10p_complex, no gene assigned.
- KLMA 50597 misf G6 => KLMA 50597 misfolding in the cytoplasm. KLMA 50597 ERAD sec Dsk2p Rad23p Uba1p complex, no gene assigned.
- KLMA 50597 misfolding => KLMA 50597 subunit in the cytoplasm. KLMA_50597_degradation_misfolding_c, no gene assigned.
- 22 ATP + 22 H2O + KLMA 50597 subunit => 22 H+ + 22 ADP + 22 phosphate + L-glycine + L-serine + 2 L-glutamine + L-asparagine + 2 L-threonine + L-methionine + L-leucine + L-valine + 3 L-isoleucine + 2 L-lysine + 2 L-histidine + L-tyrosine in the cytoplasm. r_KLMA_50597_subunit_degradation, no gene assigned.
- KLMA_50597_misf => KLMA_50597_misf2 in the endoplasmic reticulum. KLMA_50597_cycle_accumulation, no gene assigned.
- KLMA_50597[Golgi] => KLMA 50597 mature[Golgi] in the Golgi. KLMA_50597 Mature, no gene assigned.
- KLMA_50609_M9_misf => KLMA_50609_M9_misf_G1 in the endoplasmic reticulum. KLMA 50609 M9 ERAD2B, no gene assigned.
- KLMA_50609_M9_misf_G3 => KLMA_50609_M9_misf_G4 in the endoplasmic reticulum. KLMA 50609 M9 GPImisfoldII, no gene assigned.
- KLMA_50609_M9_misf_G4 => KLMA_50609_M9_misf_G5 in the endoplasmic reticulum. KLMA 50609 M9 sec Cue1p Ubc6p Ubc7p Hrd1p Hrd3p Der1p complex, no gene assigned.
- KLMA_50609_M9_misf_G4 => KLMA_50609_M9_misf_G5 in the endoplasmic reticulum. KLMA 50609 M9 ERADM2 sec Cue1p Ubc6p Ubc7p Doa10p complex, no gene assigned.
- KLMA 50609 misfolding => KLMA 50609 subunit in the cytoplasm. KLMA_50609_degradation_misfolding_c, no gene assigned.
- 687 ATP + 687 H2O + KLMA 50609 subunit => 687 H+ + 687 ADP + 687 phosphate + 26 L-glycine + 52 L-serine + 25 L-glutamate + 13 L-glutamine + 15 L-aspartate + 20 L-alanine + 27 L-asparagine + 19 L-arginine + 28 L-threonine + 8 L-cysteine + 12 L-tryptophan + 6 L-methionine + 65 L-leucine + 41 L-valine + 44 L-isoleucine + 19 L-lysine + 28 L-proline + 9 L-histidine + 44 L-phenylalanine + 29 L-tyrosine in the cytoplasm. r_KLMA_50609_subunit_degradation, no gene assigned.
- KLMA_50609_M9_misf => KLMA_50609_M9_misf2 in the endoplasmic reticulum. KLMA 50609 M9 cycle accumulation, no gene assigned.
- 3 GDP-alpha-D-mannose[Golgi] + KLMA 50609 M8[Golgi] => 3 GDP[Golgi] + KLMA 50609 M8 GNG G1[Golgi] in the Golgi. KLMA 50609 M8 GLNG Golgi N linked glycosylation I sec Och1p complex, no gene assigned.
- 3 GDP-alpha-D-mannose[Golgi] + KLMA 50609 M8 GNG G1[Golgi] => 3 GDP[Golgi] + KLMA 50609 M8 GNG G2[Golgi] in the Golgi. KLMA 50609 M8 GLNG Golgi N linked glycosylation II sec MPOLI complex, no gene assigned.
- 23.4 GDP-alpha-D-mannose[Golgi] + KLMA 50609 M8 GNG G2[Golgi] => 23.4 GDP[Golgi] + KLMA 50609 M8 GNG G3[Golgi] in the Golgi. KLMA 50609 M8 GLNG Golgi N linked glycosylation III sec MPoLII complex, no gene assigned.
- 3 GDP-alpha-D-mannose[Golgi] + KLMA 50609 M8 GNG G3[Golgi] => 3 GDP[Golgi] + KLMA 50609 M8 GNG G4[Golgi] in the Golgi. KLMA 50609 M8 GLNG Golgi N linked glycosylation II sec Mnn1p Mnn2p Mnn5p complex, no gene assigned.
- KLMA 50609 M8 GNG G4[Golgi] => KLMA 50609 M8 GNG G4 mature[Golgi] in the Golgi. KLMA_50609_M8_GNG_G4 Mature, no gene assigned.
- KLMA_50625_misf => KLMA_50625_misf_G1 in the endoplasmic reticulum. KLMA_50625_ERAD2B, no gene assigned.
- KLMA_50625_misf_G1 => KLMA_50625_misf_G2 in the endoplasmic reticulum. KLMA_50625_ER no real function3, no gene assigned.
- KLMA_50625_misf_G2 => KLMA_50625_misf_G3 in the endoplasmic reticulum. KLMA_50625_ER no real function4, no gene assigned.
- KLMA_50625_misf_G3 => KLMA_50625_misf_G4 in the endoplasmic reticulum. KLMA 50625 GPImisfoldII, no gene assigned.
- KLMA_50625_misf_G4 => KLMA_50625_misf_G5 in the endoplasmic reticulum. KLMA_50625_Survaliancecplx formation of misfoled protein_Yos9p_Hrd3p_Hrd1p_Usa1p_Der1p, no gene assigned.
- KLMA 50625 misf G6 => KLMA 50625 misfolding in the cytoplasm. KLMA 50625 ERAD sec Dsk2p Rad23p Uba1p complex, no gene assigned.
- KLMA 50625 misfolding => KLMA 50625 subunit in the cytoplasm. KLMA_50625_degradation_misfolding_c, no gene assigned.
- 711 ATP + 711 H2O + KLMA 50625 subunit => 711 H+ + 711 ADP + 711 phosphate + 32 L-glycine + 43 L-serine + 28 L-glutamate + 22 L-glutamine + 33 L-aspartate + 31 L-alanine + 23 L-asparagine + 24 L-arginine + 29 L-threonine + 10 L-cysteine + 16 L-tryptophan + 17 L-methionine + 50 L-leucine + 37 L-valine + 58 L-isoleucine + 29 L-lysine + 10 L-proline + 10 L-histidine + 25 L-phenylalanine + 21 L-tyrosine in the cytoplasm. r_KLMA_50625_subunit_degradation, no gene assigned.
- KLMA_50625_misf => KLMA_50625_misf2 in the endoplasmic reticulum. KLMA_50625_cycle_accumulation, no gene assigned.
- KLMA_50625[Golgi] => KLMA 50625 mature[Golgi] in the Golgi. KLMA_50625 Mature, no gene assigned.
- KLMA_50637_GPI_G6_M9_misf => KLMA_50637_GPI_G6_M9_misf_G1 in the endoplasmic reticulum. KLMA 50637 GPI G6 M9 ERAD2B, no gene assigned.
- KLMA_50637_GPI_G6_M9_misf_G4 => KLMA_50637_GPI_G6_M9_misf_G5 in the endoplasmic reticulum. KLMA_50637_GPI_G6_M9_Survaliancecplx formation of misfoled protein_Yos9p_Hrd3p_Hrd1p_Usa1p_Der1p, no gene assigned.
- KLMA 50637 misfolding => KLMA 50637 subunit in the cytoplasm. KLMA_50637_degradation_misfolding_c, no gene assigned.
- 692 ATP + 692 H2O + KLMA 50637 subunit => 692 H+ + 692 ADP + 692 phosphate + 31 L-glycine + 65 L-serine + 20 L-glutamate + 8 L-glutamine + 13 L-aspartate + 45 L-alanine + 18 L-asparagine + 19 L-arginine + 32 L-threonine + 10 L-cysteine + 11 L-tryptophan + 19 L-methionine + 58 L-leucine + 48 L-valine + 41 L-isoleucine + 19 L-lysine + 17 L-proline + 9 L-histidine + 32 L-phenylalanine + 19 L-tyrosine in the cytoplasm. r_KLMA_50637_subunit_degradation, no gene assigned.
- KLMA_50637_GPI_G6_M9_misf => KLMA_50637_GPI_G6_M9_misf2 in the endoplasmic reticulum. KLMA 50637 GPI G6 M9 cycle accumulation, no gene assigned.
- 2 GDP-alpha-D-mannose[Golgi] + KLMA 50637 GPI G6 M8[Golgi] => 2 GDP[Golgi] + KLMA 50637 GPI G6 M8 GNG G1[Golgi] in the Golgi. KLMA 50637 GPI G6 M8 GLNG Golgi N linked glycosylation I sec Och1p complex, no gene assigned.
- 2 GDP-alpha-D-mannose[Golgi] + KLMA 50637 GPI G6 M8 GNG G1[Golgi] => 2 GDP[Golgi] + KLMA 50637 GPI G6 M8 GNG G2[Golgi] in the Golgi. KLMA 50637 GPI G6 M8 GLNG Golgi N linked glycosylation II sec MPOLI complex, no gene assigned.
- 15.6 GDP-alpha-D-mannose[Golgi] + KLMA 50637 GPI G6 M8 GNG G2[Golgi] => 15.6 GDP[Golgi] + KLMA 50637 GPI G6 M8 GNG G3[Golgi] in the Golgi. KLMA 50637 GPI G6 M8 GLNG Golgi N linked glycosylation III sec MPoLII complex, no gene assigned.
- 2 GDP-alpha-D-mannose[Golgi] + KLMA 50637 GPI G6 M8 GNG G3[Golgi] => 2 GDP[Golgi] + KLMA 50637 GPI G6 M8 GNG G4[Golgi] in the Golgi. KLMA 50637 GPI G6 M8 GLNG Golgi N linked glycosylation II sec Mnn1p Mnn2p Mnn5p complex, no gene assigned.
- KLMA 50637 GPI G6 M8 GNG G4[Golgi] => KLMA 50637 GPI G6 M8 GNG G4 mature[Golgi] in the Golgi. KLMA_50637_GPI_G6_M8_GNG_G4 Mature, no gene assigned.
- KLMA_60002_M9_misf => KLMA_60002_M9_misf_G1 in the endoplasmic reticulum. KLMA 60002 M9 ERAD2B, no gene assigned.
- KLMA_60002_M9_misf_G3 => KLMA_60002_M9_misf_G4 in the endoplasmic reticulum. KLMA 60002 M9 GPImisfoldII, no gene assigned.
- KLMA_60002_M9_misf_G4 => KLMA_60002_M9_misf_G5 in the endoplasmic reticulum. KLMA_60002_M9_Survaliancecplx formation of misfoled protein_Yos9p_Hrd3p_Hrd1p_Usa1p_Der1p, no gene assigned.
- KLMA 60002 misfolding => KLMA 60002 subunit in the cytoplasm. KLMA_60002_degradation_misfolding_c, no gene assigned.
- 681 ATP + 681 H2O + KLMA 60002 subunit => 681 H+ + 681 ADP + 681 phosphate + 38 L-glycine + 40 L-serine + 22 L-glutamate + 17 L-glutamine + 38 L-aspartate + 32 L-alanine + 23 L-asparagine + 15 L-arginine + 39 L-threonine + 10 L-cysteine + 6 L-tryptophan + 15 L-methionine + 37 L-leucine + 38 L-valine + 39 L-isoleucine + 37 L-lysine + 28 L-proline + 11 L-histidine + 14 L-phenylalanine + 26 L-tyrosine in the cytoplasm. r_KLMA_60002_subunit_degradation, no gene assigned.
- KLMA_60002_M9_misf => KLMA_60002_M9_misf2 in the endoplasmic reticulum. KLMA 60002 M9 cycle accumulation, no gene assigned.
- GDP-alpha-D-mannose[Golgi] + KLMA 60002 M8[Golgi] => GDP[Golgi] + KLMA 60002 M8 GNG G1[Golgi] in the Golgi. KLMA 60002 M8 GLNG Golgi N linked glycosylation I sec Och1p complex, no gene assigned.
- GDP-alpha-D-mannose[Golgi] + KLMA 60002 M8 GNG G1[Golgi] => GDP[Golgi] + KLMA 60002 M8 GNG G2[Golgi] in the Golgi. KLMA 60002 M8 GLNG Golgi N linked glycosylation II sec MPOLI complex, no gene assigned.
- 7.8 GDP-alpha-D-mannose[Golgi] + KLMA 60002 M8 GNG G2[Golgi] => 7.8 GDP[Golgi] + KLMA 60002 M8 GNG G3[Golgi] in the Golgi. KLMA 60002 M8 GLNG Golgi N linked glycosylation III sec MPoLII complex, no gene assigned.
- GDP-alpha-D-mannose[Golgi] + KLMA 60002 M8 GNG G3[Golgi] => GDP[Golgi] + KLMA 60002 M8 GNG G4[Golgi] in the Golgi. KLMA 60002 M8 GLNG Golgi N linked glycosylation II sec Mnn1p Mnn2p Mnn5p complex, no gene assigned.
- KLMA 60002 M8 GNG G4[Golgi] => KLMA 60002 M8 GNG G4 mature[Golgi] in the Golgi. KLMA_60002_M8_GNG_G4 Mature, no gene assigned.
- KLMA_60009_M9_misf => KLMA_60009_M9_misf_G1 in the endoplasmic reticulum. KLMA 60009 M9 ERAD2B, no gene assigned.
- KLMA_60009_M9_misf_G3 => KLMA_60009_M9_misf_G4 in the endoplasmic reticulum. KLMA 60009 M9 GPImisfoldII, no gene assigned.
- KLMA_60009_M9_misf_G4 => KLMA_60009_M9_misf_G5 in the endoplasmic reticulum. KLMA 60009 M9 sec Cue1p Ubc6p Ubc7p Hrd1p Hrd3p Der1p complex, no gene assigned.
- KLMA_60009_M9_misf_G4 => KLMA_60009_M9_misf_G5 in the endoplasmic reticulum. KLMA 60009 M9 ERADM2 sec Cue1p Ubc6p Ubc7p Doa10p complex, no gene assigned.
- KLMA 60009 misfolding => KLMA 60009 subunit in the cytoplasm. KLMA_60009_degradation_misfolding_c, no gene assigned.
- 756 ATP + 756 H2O + KLMA 60009 subunit => 756 H+ + 756 ADP + 756 phosphate + 22 L-glycine + 41 L-serine + 23 L-glutamate + 13 L-glutamine + 26 L-aspartate + 24 L-alanine + 20 L-asparagine + 19 L-arginine + 34 L-threonine + 8 L-cysteine + 19 L-tryptophan + 18 L-methionine + 67 L-leucine + 38 L-valine + 54 L-isoleucine + 31 L-lysine + 27 L-proline + 22 L-histidine + 46 L-phenylalanine + 31 L-tyrosine in the cytoplasm. r_KLMA_60009_subunit_degradation, no gene assigned.
- KLMA_60009_M9_misf => KLMA_60009_M9_misf2 in the endoplasmic reticulum. KLMA 60009 M9 cycle accumulation, no gene assigned.
- 2 GDP-alpha-D-mannose[Golgi] + KLMA 60009 M8[Golgi] => 2 GDP[Golgi] + KLMA 60009 M8 GNG G1[Golgi] in the Golgi. KLMA 60009 M8 GLNG Golgi N linked glycosylation I sec Och1p complex, no gene assigned.
- 2 GDP-alpha-D-mannose[Golgi] + KLMA 60009 M8 GNG G1[Golgi] => 2 GDP[Golgi] + KLMA 60009 M8 GNG G2[Golgi] in the Golgi. KLMA 60009 M8 GLNG Golgi N linked glycosylation II sec MPOLI complex, no gene assigned.
- 15.6 GDP-alpha-D-mannose[Golgi] + KLMA 60009 M8 GNG G2[Golgi] => 15.6 GDP[Golgi] + KLMA 60009 M8 GNG G3[Golgi] in the Golgi. KLMA 60009 M8 GLNG Golgi N linked glycosylation III sec MPoLII complex, no gene assigned.
- 2 GDP-alpha-D-mannose[Golgi] + KLMA 60009 M8 GNG G3[Golgi] => 2 GDP[Golgi] + KLMA 60009 M8 GNG G4[Golgi] in the Golgi. KLMA 60009 M8 GLNG Golgi N linked glycosylation II sec Mnn1p Mnn2p Mnn5p complex, no gene assigned.
- KLMA 60009 M8 GNG G4[Golgi] => KLMA 60009 M8 GNG G4 mature[Golgi] in the Golgi. KLMA_60009_M8_GNG_G4 Mature, no gene assigned.
- KLMA_60036_M9_misf => KLMA_60036_M9_misf_G1 in the endoplasmic reticulum. KLMA 60036 M9 ERAD2B, no gene assigned.
- KLMA_60036_M9_misf_G3 => KLMA_60036_M9_misf_G4 in the endoplasmic reticulum. KLMA 60036 M9 GPImisfoldII, no gene assigned.
- KLMA_60036_M9_misf_G4 => KLMA_60036_M9_misf_G5 in the endoplasmic reticulum. KLMA_60036_M9_Survaliancecplx formation of misfoled protein_Yos9p_Hrd3p_Hrd1p_Usa1p_Der1p, no gene assigned.
- KLMA 60036 misfolding => KLMA 60036 subunit in the cytoplasm. KLMA_60036_degradation_misfolding_c, no gene assigned.
- 1310 ATP + 1310 H2O + KLMA 60036 subunit => 1310 H+ + 1310 ADP + 1310 phosphate + 62 L-glycine + 129 L-serine + 47 L-glutamate + 32 L-glutamine + 62 L-aspartate + 51 L-alanine + 63 L-asparagine + 67 L-arginine + 49 L-threonine + 5 L-cysteine + 13 L-tryptophan + 33 L-methionine + 91 L-leucine + 46 L-valine + 65 L-isoleucine + 37 L-lysine + 42 L-proline + 28 L-histidine + 55 L-phenylalanine + 32 L-tyrosine in the cytoplasm. r_KLMA_60036_subunit_degradation, no gene assigned.
- KLMA_60036_M9_misf => KLMA_60036_M9_misf2 in the endoplasmic reticulum. KLMA 60036 M9 cycle accumulation, no gene assigned.
- 10 GDP-alpha-D-mannose[Golgi] + KLMA 60036 M8[Golgi] => 10 GDP[Golgi] + KLMA 60036 M8 GNG G1[Golgi] in the Golgi. KLMA 60036 M8 GLNG Golgi N linked glycosylation I sec Och1p complex, no gene assigned.
- 10 GDP-alpha-D-mannose[Golgi] + KLMA 60036 M8 GNG G1[Golgi] => 10 GDP[Golgi] + KLMA 60036 M8 GNG G2[Golgi] in the Golgi. KLMA 60036 M8 GLNG Golgi N linked glycosylation II sec MPOLI complex, no gene assigned.
- 78 GDP-alpha-D-mannose[Golgi] + KLMA 60036 M8 GNG G2[Golgi] => 78 GDP[Golgi] + KLMA 60036 M8 GNG G3[Golgi] in the Golgi. KLMA 60036 M8 GLNG Golgi N linked glycosylation III sec MPoLII complex, no gene assigned.
- 10 GDP-alpha-D-mannose[Golgi] + KLMA 60036 M8 GNG G3[Golgi] => 10 GDP[Golgi] + KLMA 60036 M8 GNG G4[Golgi] in the Golgi. KLMA 60036 M8 GLNG Golgi N linked glycosylation II sec Mnn1p Mnn2p Mnn5p complex, no gene assigned.
- KLMA 60036 M8 GNG G4[Golgi] => KLMA 60036 M8 GNG G4 mature[Golgi] in the Golgi. KLMA_60036_M8_GNG_G4 Mature, no gene assigned.
- KLMA_60037_GPI_G6_M9_misf => KLMA_60037_GPI_G6_M9_misf_G1 in the endoplasmic reticulum. KLMA 60037 GPI G6 M9 ERAD2B, no gene assigned.
- KLMA_60037_GPI_G6_M9_misf_G4 => KLMA_60037_GPI_G6_M9_misf_G5 in the endoplasmic reticulum. KLMA_60037_GPI_G6_M9_Survaliancecplx formation of misfoled protein_Yos9p_Hrd3p_Hrd1p_Usa1p_Der1p, no gene assigned.
- KLMA 60037 misfolding => KLMA 60037 subunit in the cytoplasm. KLMA_60037_degradation_misfolding_c, no gene assigned.
- 2896 ATP + 2896 H2O + KLMA 60037 subunit => 2896 H+ + 2896 ADP + 2896 phosphate + 132 L-glycine + 172 L-serine + 164 L-glutamate + 63 L-glutamine + 112 L-aspartate + 165 L-alanine + 118 L-asparagine + 103 L-arginine + 133 L-threonine + 23 L-cysteine + 15 L-tryptophan + 47 L-methionine + 210 L-leucine + 183 L-valine + 146 L-isoleucine + 125 L-lysine + 109 L-proline + 40 L-histidine + 90 L-phenylalanine + 79 L-tyrosine in the cytoplasm. r_KLMA_60037_subunit_degradation, no gene assigned.
- KLMA_60037_GPI_G6_M9_misf => KLMA_60037_GPI_G6_M9_misf2 in the endoplasmic reticulum. KLMA 60037 GPI G6 M9 cycle accumulation, no gene assigned.
- 7 GDP-alpha-D-mannose[Golgi] + KLMA 60037 GPI G6 M8[Golgi] => 7 GDP[Golgi] + KLMA 60037 GPI G6 M8 GNG G1[Golgi] in the Golgi. KLMA 60037 GPI G6 M8 GLNG Golgi N linked glycosylation I sec Och1p complex, no gene assigned.
- 7 GDP-alpha-D-mannose[Golgi] + KLMA 60037 GPI G6 M8 GNG G1[Golgi] => 7 GDP[Golgi] + KLMA 60037 GPI G6 M8 GNG G2[Golgi] in the Golgi. KLMA 60037 GPI G6 M8 GLNG Golgi N linked glycosylation II sec MPOLI complex, no gene assigned.
- 54.6 GDP-alpha-D-mannose[Golgi] + KLMA 60037 GPI G6 M8 GNG G2[Golgi] => 54.6 GDP[Golgi] + KLMA 60037 GPI G6 M8 GNG G3[Golgi] in the Golgi. KLMA 60037 GPI G6 M8 GLNG Golgi N linked glycosylation III sec MPoLII complex, no gene assigned.
- 7 GDP-alpha-D-mannose[Golgi] + KLMA 60037 GPI G6 M8 GNG G3[Golgi] => 7 GDP[Golgi] + KLMA 60037 GPI G6 M8 GNG G4[Golgi] in the Golgi. KLMA 60037 GPI G6 M8 GLNG Golgi N linked glycosylation II sec Mnn1p Mnn2p Mnn5p complex, no gene assigned.
- KLMA 60037 GPI G6 M8 GNG G4[Golgi] => KLMA 60037 GPI G6 M8 GNG G4 mature[Golgi] in the Golgi. KLMA_60037_GPI_G6_M8_GNG_G4 Mature, no gene assigned.
- KLMA_60040_M9_misf => KLMA_60040_M9_misf_G1 in the endoplasmic reticulum. KLMA 60040 M9 ERAD2B, no gene assigned.
- KLMA_60040_M9_misf_G3 => KLMA_60040_M9_misf_G4 in the endoplasmic reticulum. KLMA 60040 M9 GPImisfoldII, no gene assigned.
- KLMA_60040_M9_misf_G4 => KLMA_60040_M9_misf_G5 in the endoplasmic reticulum. KLMA_60040_M9_Survaliancecplx formation of misfoled protein_Yos9p_Hrd3p_Hrd1p_Usa1p_Der1p, no gene assigned.
- KLMA 60040 misfolding => KLMA 60040 subunit in the cytoplasm. KLMA_60040_degradation_misfolding_c, no gene assigned.
- 516 ATP + 516 H2O + KLMA 60040 subunit => 516 H+ + 516 ADP + 516 phosphate + 22 L-glycine + 37 L-serine + 18 L-glutamate + 13 L-glutamine + 21 L-aspartate + 20 L-alanine + 15 L-asparagine + 25 L-arginine + 13 L-threonine + 8 L-cysteine + 13 L-tryptophan + 12 L-methionine + 43 L-leucine + 22 L-valine + 31 L-isoleucine + 14 L-lysine + 17 L-proline + 6 L-histidine + 19 L-phenylalanine + 29 L-tyrosine in the cytoplasm. r_KLMA_60040_subunit_degradation, no gene assigned.
- KLMA_60040_M9_misf => KLMA_60040_M9_misf2 in the endoplasmic reticulum. KLMA 60040 M9 cycle accumulation, no gene assigned.
- GDP-alpha-D-mannose[Golgi] + KLMA 60040 M8[Golgi] => GDP[Golgi] + KLMA 60040 M8 GNG G1[Golgi] in the Golgi. KLMA 60040 M8 GLNG Golgi N linked glycosylation I sec Och1p complex, no gene assigned.
- GDP-alpha-D-mannose[Golgi] + KLMA 60040 M8 GNG G1[Golgi] => GDP[Golgi] + KLMA 60040 M8 GNG G2[Golgi] in the Golgi. KLMA 60040 M8 GLNG Golgi N linked glycosylation II sec MPOLI complex, no gene assigned.
- 7.8 GDP-alpha-D-mannose[Golgi] + KLMA 60040 M8 GNG G2[Golgi] => 7.8 GDP[Golgi] + KLMA 60040 M8 GNG G3[Golgi] in the Golgi. KLMA 60040 M8 GLNG Golgi N linked glycosylation III sec MPoLII complex, no gene assigned.
- GDP-alpha-D-mannose[Golgi] + KLMA 60040 M8 GNG G3[Golgi] => GDP[Golgi] + KLMA 60040 M8 GNG G4[Golgi] in the Golgi. KLMA 60040 M8 GLNG Golgi N linked glycosylation II sec Mnn1p Mnn2p Mnn5p complex, no gene assigned.
- KLMA 60040 M8 GNG G4[Golgi] => KLMA 60040 M8 GNG G4 mature[Golgi] in the Golgi. KLMA_60040_M8_GNG_G4 Mature, no gene assigned.
- KLMA_60041_M9_misf => KLMA_60041_M9_misf_G1 in the endoplasmic reticulum. KLMA 60041 M9 ERAD2B, no gene assigned.
- KLMA_60041_M9_misf_G3 => KLMA_60041_M9_misf_G4 in the endoplasmic reticulum. KLMA 60041 M9 GPImisfoldII, no gene assigned.
- KLMA_60041_M9_misf_G4 => KLMA_60041_M9_misf_G5 in the endoplasmic reticulum. KLMA_60041_M9_Survaliancecplx formation of misfoled protein_Yos9p_Hrd3p_Hrd1p_Usa1p_Der1p, no gene assigned.
- KLMA 60041 misfolding => KLMA 60041 subunit in the cytoplasm. KLMA_60041_degradation_misfolding_c, no gene assigned.
- 422 ATP + 422 H2O + KLMA 60041 subunit => 422 H+ + 422 ADP + 422 phosphate + 17 L-glycine + 29 L-serine + 10 L-glutamate + 14 L-glutamine + 13 L-aspartate + 50 L-alanine + 13 L-asparagine + 12 L-arginine + 22 L-threonine + 5 L-cysteine + 7 L-tryptophan + 12 L-methionine + 23 L-leucine + 14 L-valine + 21 L-isoleucine + 16 L-lysine + 14 L-proline + 7 L-histidine + 16 L-phenylalanine + 11 L-tyrosine in the cytoplasm. r_KLMA_60041_subunit_degradation, no gene assigned.
- KLMA_60041_M9_misf => KLMA_60041_M9_misf2 in the endoplasmic reticulum. KLMA 60041 M9 cycle accumulation, no gene assigned.
- GDP-alpha-D-mannose[Golgi] + KLMA 60041 M8[Golgi] => GDP[Golgi] + KLMA 60041 M8 GNG G1[Golgi] in the Golgi. KLMA 60041 M8 GLNG Golgi N linked glycosylation I sec Och1p complex, no gene assigned.
- GDP-alpha-D-mannose[Golgi] + KLMA 60041 M8 GNG G1[Golgi] => GDP[Golgi] + KLMA 60041 M8 GNG G2[Golgi] in the Golgi. KLMA 60041 M8 GLNG Golgi N linked glycosylation II sec MPOLI complex, no gene assigned.
- 7.8 GDP-alpha-D-mannose[Golgi] + KLMA 60041 M8 GNG G2[Golgi] => 7.8 GDP[Golgi] + KLMA 60041 M8 GNG G3[Golgi] in the Golgi. KLMA 60041 M8 GLNG Golgi N linked glycosylation III sec MPoLII complex, no gene assigned.
- GDP-alpha-D-mannose[Golgi] + KLMA 60041 M8 GNG G3[Golgi] => GDP[Golgi] + KLMA 60041 M8 GNG G4[Golgi] in the Golgi. KLMA 60041 M8 GLNG Golgi N linked glycosylation II sec Mnn1p Mnn2p Mnn5p complex, no gene assigned.
- KLMA 60041 M8 GNG G4[Golgi] => KLMA 60041 M8 GNG G4 mature[Golgi] in the Golgi. KLMA_60041_M8_GNG_G4 Mature, no gene assigned.
- KLMA_60055_M9_misf => KLMA_60055_M9_misf_G1 in the endoplasmic reticulum. KLMA 60055 M9 ERAD2B, no gene assigned.
- KLMA_60055_M9_misf_G3 => KLMA_60055_M9_misf_G4 in the endoplasmic reticulum. KLMA 60055 M9 GPImisfoldII, no gene assigned.
- KLMA_60055_M9_misf_G4 => KLMA_60055_M9_misf_G5 in the endoplasmic reticulum. KLMA 60055 M9 sec Cue1p Ubc6p Ubc7p Hrd1p Hrd3p Der1p complex, no gene assigned.
- KLMA_60055_M9_misf_G4 => KLMA_60055_M9_misf_G5 in the endoplasmic reticulum. KLMA 60055 M9 ERADM2 sec Cue1p Ubc6p Ubc7p Doa10p complex, no gene assigned.
- KLMA 60055 misfolding => KLMA 60055 subunit in the cytoplasm. KLMA_60055_degradation_misfolding_c, no gene assigned.
- 634 ATP + 634 H2O + KLMA 60055 subunit => 634 H+ + 634 ADP + 634 phosphate + 19 L-glycine + 19 L-serine + 19 L-glutamate + 11 L-glutamine + 7 L-aspartate + 16 L-alanine + 23 L-asparagine + 21 L-arginine + 27 L-threonine + 9 L-cysteine + 18 L-tryptophan + 21 L-methionine + 57 L-leucine + 32 L-valine + 58 L-isoleucine + 17 L-lysine + 29 L-proline + 11 L-histidine + 48 L-phenylalanine + 27 L-tyrosine in the cytoplasm. r_KLMA_60055_subunit_degradation, no gene assigned.
- KLMA_60055_M9_misf => KLMA_60055_M9_misf2 in the endoplasmic reticulum. KLMA 60055 M9 cycle accumulation, no gene assigned.
- GDP-alpha-D-mannose[Golgi] + KLMA 60055 M8[Golgi] => GDP[Golgi] + KLMA 60055 M8 GNG G1[Golgi] in the Golgi. KLMA 60055 M8 GLNG Golgi N linked glycosylation I sec Och1p complex, no gene assigned.
- GDP-alpha-D-mannose[Golgi] + KLMA 60055 M8 GNG G1[Golgi] => GDP[Golgi] + KLMA 60055 M8 GNG G2[Golgi] in the Golgi. KLMA 60055 M8 GLNG Golgi N linked glycosylation II sec MPOLI complex, no gene assigned.
- 7.8 GDP-alpha-D-mannose[Golgi] + KLMA 60055 M8 GNG G2[Golgi] => 7.8 GDP[Golgi] + KLMA 60055 M8 GNG G3[Golgi] in the Golgi. KLMA 60055 M8 GLNG Golgi N linked glycosylation III sec MPoLII complex, no gene assigned.
- GDP-alpha-D-mannose[Golgi] + KLMA 60055 M8 GNG G3[Golgi] => GDP[Golgi] + KLMA 60055 M8 GNG G4[Golgi] in the Golgi. KLMA 60055 M8 GLNG Golgi N linked glycosylation II sec Mnn1p Mnn2p Mnn5p complex, no gene assigned.
- KLMA 60055 M8 GNG G4[Golgi] => KLMA 60055 M8 GNG G4 mature[Golgi] in the Golgi. KLMA_60055_M8_GNG_G4 Mature, no gene assigned.
- KLMA_60067_misf => KLMA_60067_misf_G1 in the endoplasmic reticulum. KLMA_60067_ERAD2B, no gene assigned.
- KLMA_60067_misf_G1 => KLMA_60067_misf_G2 in the endoplasmic reticulum. KLMA_60067_ER no real function3, no gene assigned.
- KLMA_60067_misf_G2 => KLMA_60067_misf_G3 in the endoplasmic reticulum. KLMA_60067_ER no real function4, no gene assigned.
- KLMA_60067_misf_G3 => KLMA_60067_misf_G4 in the endoplasmic reticulum. KLMA 60067 GPImisfoldII, no gene assigned.
- KLMA_60067_misf_G4 => KLMA_60067_misf_G5 in the endoplasmic reticulum. KLMA 60067 sec Cue1p Ubc6p Ubc7p Hrd1p Hrd3p Der1p complex, no gene assigned.
- KLMA_60067_misf_G4 => KLMA_60067_misf_G5 in the endoplasmic reticulum. KLMA_60067_ERADM2_sec_Cue1p_Ubc6p_Ubc7p_Doa10p_complex, no gene assigned.
- KLMA 60067 misf G6 => KLMA 60067 misfolding in the cytoplasm. KLMA 60067 ERAD sec Dsk2p Rad23p Uba1p complex, no gene assigned.
- KLMA 60067 misfolding => KLMA 60067 subunit in the cytoplasm. KLMA_60067_degradation_misfolding_c, no gene assigned.
- 804 ATP + 804 H2O + KLMA 60067 subunit => 804 H+ + 804 ADP + 804 phosphate + 23 L-glycine + 48 L-serine + 33 L-glutamate + 21 L-glutamine + 23 L-aspartate + 18 L-alanine + 30 L-asparagine + 42 L-arginine + 31 L-threonine + 8 L-cysteine + 5 L-tryptophan + 17 L-methionine + 88 L-leucine + 50 L-valine + 45 L-isoleucine + 32 L-lysine + 26 L-proline + 14 L-histidine + 34 L-phenylalanine + 32 L-tyrosine in the cytoplasm. r_KLMA_60067_subunit_degradation, no gene assigned.
- KLMA_60067_misf => KLMA_60067_misf2 in the endoplasmic reticulum. KLMA_60067_cycle_accumulation, no gene assigned.
- KLMA_60067[Golgi] => KLMA 60067 mature[Golgi] in the Golgi. KLMA_60067 Mature, no gene assigned.
- KLMA_60067_mature => KLMA_60067_folding in the endoplasmic reticulum. KLMA_60067_mature_GLER3_final demand, no gene assigned.
- KLMA_60070_OG_M1_M9_misf => KLMA_60070_OG_M1_M9_misf_G1 in the endoplasmic reticulum. KLMA 60070 OG M1 M9 ERAD2B, no gene assigned.
- KLMA_60070_OG_M1_M9_misf_G3 => KLMA_60070_OG_M1_M9_misf_G4 in the endoplasmic reticulum. KLMA 60070 OG M1 M9 GPImisfoldII, no gene assigned.
- KLMA_60070_OG_M1_M9_misf_G4 => KLMA_60070_OG_M1_M9_misf_G5 in the endoplasmic reticulum. KLMA_60070_OG_M1_M9_Survaliancecplx formation of misfoled protein_Yos9p_Hrd3p_Hrd1p_Usa1p_Der1p, no gene assigned.
- KLMA 60070 misfolding => KLMA 60070 subunit in the cytoplasm. KLMA_60070_degradation_misfolding_c, no gene assigned.
- 908 ATP + 908 H2O + KLMA 60070 subunit => 908 H+ + 908 ADP + 908 phosphate + 30 L-glycine + 62 L-serine + 23 L-glutamate + 28 L-glutamine + 30 L-aspartate + 30 L-alanine + 31 L-asparagine + 36 L-arginine + 42 L-threonine + 8 L-cysteine + 13 L-tryptophan + 20 L-methionine + 83 L-leucine + 51 L-valine + 43 L-isoleucine + 42 L-lysine + 45 L-proline + 26 L-histidine + 35 L-phenylalanine + 22 L-tyrosine in the cytoplasm. r_KLMA_60070_subunit_degradation, no gene assigned.
- KLMA_60070_OG_M1_M9_misf => KLMA_60070_OG_M1_M9_misf2 in the endoplasmic reticulum. KLMA 60070 OG M1 M9 cycle accumulation, no gene assigned.
- 4 GDP-alpha-D-mannose[Golgi] + KLMA 60070 OG M1 M8[Golgi] => 4 GDP[Golgi] + KLMA 60070 OG M1 M8 GNG G1[Golgi] in the Golgi. KLMA 60070 OG M1 M8 GLNG Golgi N linked glycosylation I sec Och1p complex, no gene assigned.
- 4 GDP-alpha-D-mannose[Golgi] + KLMA 60070 OG M1 M8 GNG G1[Golgi] => 4 GDP[Golgi] + KLMA 60070 OG M1 M8 GNG G2[Golgi] in the Golgi. KLMA 60070 OG M1 M8 GLNG Golgi N linked glycosylation II sec MPOLI complex, no gene assigned.
- 31.2 GDP-alpha-D-mannose[Golgi] + KLMA 60070 OG M1 M8 GNG G2[Golgi] => 31.2 GDP[Golgi] + KLMA 60070 OG M1 M8 GNG G3[Golgi] in the Golgi. KLMA 60070 OG M1 M8 GLNG Golgi N linked glycosylation III sec MPoLII complex, no gene assigned.
- 4 GDP-alpha-D-mannose[Golgi] + KLMA 60070 OG M1 M8 GNG G3[Golgi] => 4 GDP[Golgi] + KLMA 60070 OG M1 M8 GNG G4[Golgi] in the Golgi. KLMA 60070 OG M1 M8 GLNG Golgi N linked glycosylation II sec Mnn1p Mnn2p Mnn5p complex, no gene assigned.
- 3 GDP-alpha-D-mannose[Golgi] + KLMA 60070 OG M1 M8 GNG G4[Golgi] => 3 GDP[Golgi] + KLMA 60070 OG M1 M8 GNG G4 GOG G1[Golgi] in the Golgi. KLMA 60070 OG M1 M8 GNG G4 GLOG Golgi O linked manosylation I sec Kre2p ktr1p ktr3p complex, no gene assigned.
- 2 GDP-alpha-D-mannose[Golgi] + KLMA 60070 OG M1 M8 GNG G4 GOG G1[Golgi] => 2 GDP[Golgi] + KLMA 60070 OG M1 M8 GNG G4 GOG G2[Golgi] in the Golgi. KLMA 60070 OG M1 M8 GNG G4 GLOG Golgi O linked manosylation II sec Mnn1p complex, no gene assigned.
- KLMA 60070 OG M1 M8 GNG G4 GOG G2[Golgi] => KLMA 60070 OG M1 M8 GNG G4 GOG G2 mature[Golgi] in the Golgi. KLMA_60070_OG_M1_M8_GNG_G4_GOG_G2 Mature, no gene assigned.
- KLMA 60073 peptide => KLMA 60073 folding in the vacuole. KLMA_60073 folding into v, no gene assigned.
- KLMA 60073 folding => KLMA 60073 misfolding in the vacuole. KLMA_60073 Misfolding, no gene assigned.
- KLMA 60073 misfolding => KLMA 60073 subunit in the vacuole. KLMA_60073 Misfolding, no gene assigned.
- KLMA_60074_misf => KLMA_60074_misf_G1 in the endoplasmic reticulum. KLMA_60074_ERAD2B, no gene assigned.